NT5001 (franciscozorrilla/melanie_screen_GEMs): Glycine and Serine Metabolism
Organism: an organism or community that the file does not name
10 reactions and 12 genes.
The model file names no subsystems; reactions are grouped by the subsystem or pathway that their identifiers have in BiGG, VMH, KEGG or MetaCyc, so a group may be only a fragment of its pathway.

1. D-serine dehydrogenase
   NADP+ + D-Serine ⇌ 2-Aminomalonate semialdehyde + H+ + NADPH  (cytosol)
   Genes: NZ_AP025240_1_2478

2. L-serine dehydrogenase, EC 1.1.1.276
   NADP+ + L-Serine ⇌ 2-Aminomalonate semialdehyde + H+ + NADPH  (cytosol)
   Genes: NZ_AP025240_1_2478

3. Glycerate kinase, EC 2.7.1.31
   ATP + (R)-Glycerate → D-Glycerate 2-phosphate + ADP + H+  (cytosol)
   Genes: NZ_AP025240_1_1638

4. Phosphoglycerate dehydrogenase, EC 1.1.1.95
   3-Phospho-D-glycerate + NAD+ → 3-Phosphohydroxypyruvate + H+ + NADH  (cytosol)
   Genes: NZ_AP025240_1_3316 or NZ_AP025240_1_85

5. Phosphoserine transaminase, EC 2.6.1.52
   3-Phosphohydroxypyruvate + L-Glutamate → 2-Oxoglutarate + O-Phospho-L-serine  (cytosol)
   Genes: NZ_AP025240_1_3315

6. Phosphoserine phosphatase (L-serine), EC 3.1.3.3
   H2O + O-Phospho-L-serine → Phosphate + L-Serine  (cytosol)
   Genes: NZ_AP025240_1_3259

7. Glycine hydroxymethyltransferase, reversible, EC 2.1.2.1
   L-Serine + 5,6,7,8-Tetrahydrofolate ⇌ Glycine + H2O + 5,10-Methylenetetrahydrofolate  (cytosol)
   Genes: NZ_AP025240_1_3419

8. Glycine C-acetyltransferase, EC 2.3.1.37
   Acetyl-CoA + Glycine ⇌ L-2-Amino-3-oxobutanoate + CoA  (cytosol)
   Genes: NZ_AP025240_1_1083 or NZ_AP025240_1_3267

9. L-serine deaminase, EC 4.3.1.19
   L-Serine → Ammonium + Pyruvate  (cytosol)
   Genes: NZ_AP025240_1_2085 or NZ_AP025240_1_2454 or NZ_AP025240_1_3860

10. D-serine deaminase, EC 4.3.1.18
   D-Serine → Ammonium + Pyruvate  (cytosol)
   Genes: NZ_AP025240_1_2454

Genes: NZ_AP025240_1_2478, NZ_AP025240_1_3419, NZ_AP025240_1_1083, NZ_AP025240_1_3267, NZ_AP025240_1_1638, NZ_AP025240_1_3316, NZ_AP025240_1_85, NZ_AP025240_1_3315, NZ_AP025240_1_3259, NZ_AP025240_1_2454, NZ_AP025240_1_2085, NZ_AP025240_1_3860